formaldehyde oxidation II (glutathione-dependent) in an organism or community that the file does not name
Subsystem of metaCycRxns (SysBioChalmers/RAVEN), a genome-scale metabolic model of an organism or community that the file does not name. It holds 3 reactions.

- S-Formylglutathione + H2O → Formate + GSH + H+. S-Formylglutathione hydrolase (EC 3.1.2.12), no gene assigned.
- Formaldehyde + GSH → S-(Hydroxymethyl)glutathione. S-(hydroxymethyl)glutathione synthase (EC 4.4.1.22), no gene assigned.
- NAD(P)+ + S-(Hydroxymethyl)glutathione → S-Formylglutathione + NADH-P-OR-NOP + H+. S-(hydroxymethyl)glutathione dehydrogenase (EC 1.1.1.284), no gene assigned.